A KEGG organism pathway
Organism: Pelagibacterium flavum (Prokaryotes > Bacteria > Alphaproteobacteria > Pelagibacterium)
The steps and any description are KEGG's general ones. This genome's genes are matched to them by orthology.

Reaction sequence 1
1. beta-D-Glucose 6-phosphate => D-Glucono-1,5-lactone 6-phosphate. beta-D-Glucose 6-phosphate + NADP+ <=> D-Glucono-1,5-lactone 6-phosphate + NADPH + H+ (R02736, EC 1.1.1.363, 1.1.1.49). Catalysed by glucose-6-phosphate 1-dehydrogenase: zwf (OF122_17800). Alternatively: beta-D-Glucose 6-phosphate + NAD+ <=> D-Glucono-1,5-lactone 6-phosphate + NADH + H+ (R10907, EC 1.1.1.363). Catalysed by glucose-6-phosphate 1-dehydrogenase: zwf.
2. D-Glucono-1,5-lactone 6-phosphate => 6-Phospho-D-gluconate. D-Glucono-1,5-lactone 6-phosphate + H2O <=> 6-Phospho-D-gluconate (R02035, EC 3.1.1.31). Catalysed by 6-phosphogluconolactonase: pgl (OF122_17795).
3. 6-Phospho-D-gluconate => D-Ribulose 5-phosphate. 6-Phospho-D-gluconate + NADP+ <=> D-Ribulose 5-phosphate + CO2 + NADPH + H+ (R01528, EC 1.1.1.44). Catalysed by 6-phosphogluconate dehydrogenase: gndA (OF122_08725). Alternatively: 6-Phospho-D-gluconate + NAD+ <=> D-Ribulose 5-phosphate + CO2 + NADH + H+ (R10221, EC 1.1.1.343). Catalysed by 6-phosphogluconate dehydrogenase: gndA.
4. D-Ribulose 5-phosphate <=> D-Xylulose 5-phosphate (R01529, EC 5.1.3.1). Catalysed by ribulose-phosphate 3-epimerase: rpe (OF122_08605).
5. From the product of step 3: D-Ribulose 5-phosphate <=> D-Ribose 5-phosphate. D-Ribose 5-phosphate <=> D-Ribulose 5-phosphate (R01056, EC 5.3.1.6). Catalysed by ribose 5-phosphate isomerase A: rpiA (OF122_14510).
6. D-Ribose 5-phosphate + D-Xylulose 5-phosphate <=> Sedoheptulose 7-phosphate + D-Glyceraldehyde 3-phosphate. Sedoheptulose 7-phosphate + D-Glyceraldehyde 3-phosphate <=> D-Ribose 5-phosphate + D-Xylulose 5-phosphate (R01641, EC 2.2.1.1). Catalysed by transketolase: tkt (OF122_04425).
7. Sedoheptulose 7-phosphate + D-Glyceraldehyde 3-phosphate <=> D-Erythrose 4-phosphate + D-Fructose 6-phosphate (R08575, EC 2.2.1.2). Catalysed by transaldolase: fsa (OF122_16225).
8. D-Erythrose 4-phosphate + D-Xylulose 5-phosphate <=> D-Fructose 6-phosphate + D-Glyceraldehyde 3-phosphate. D-Fructose 6-phosphate + D-Glyceraldehyde 3-phosphate <=> D-Erythrose 4-phosphate + D-Xylulose 5-phosphate (R01067, EC 2.2.1.1). Catalysed by transketolase: tkt.
9. D-Fructose 6-phosphate <=> alpha-D-Glucose 6-phosphate. alpha-D-Glucose 6-phosphate <=> D-Fructose 6-phosphate (R13199, EC 5.3.1.9). Catalysed by glucose-6-phosphate isomerase: pgi (OF122_10510).
10. alpha-D-Glucose 6-phosphate <=> beta-D-Glucose 6-phosphate (R02739, EC 5.3.1.9). Catalysed by glucose-6-phosphate isomerase: pgi.

Reaction sequence 2
1. Glycerone phosphate <=> D-Glyceraldehyde 3-phosphate. D-Glyceraldehyde 3-phosphate <=> Glycerone phosphate (R01015, EC 5.3.1.1). Catalysed by triosephosphate isomerase (TIM): tpiA (OF122_10865).
2. D-Glyceraldehyde 3-phosphate <=> 3-Phospho-D-glyceroyl phosphate. D-Glyceraldehyde 3-phosphate + Orthophosphate + NAD+ <=> 3-Phospho-D-glyceroyl phosphate + NADH + H+ (R01061, EC 1.2.1.12, 1.2.1.59). Catalysed by glyceraldehyde 3-phosphate dehydrogenase (phosphorylating): gap (OF122_04420); glyceraldehyde-3-phosphate dehydrogenase (NAD(P)+) (phosphorylating): OF122_06695. Alternatively: D-Glyceraldehyde 3-phosphate + Orthophosphate + NADP+ <=> 3-Phospho-D-glyceroyl phosphate + NADPH + H+ (R01063, EC 1.2.1.59). Catalysed by glyceraldehyde-3-phosphate dehydrogenase (NAD(P)+) (phosphorylating): OF122_06695.
3. 3-Phospho-D-glyceroyl phosphate <=> 3-Phospho-D-glycerate. ATP + 3-Phospho-D-glycerate <=> ADP + 3-Phospho-D-glyceroyl phosphate (R01512, EC 2.7.2.3). Catalysed by phosphoglycerate kinase: OF122_04415.
4. 3-Phospho-D-glycerate <=> 2-Phospho-D-glycerate. 2-Phospho-D-glycerate <=> 3-Phospho-D-glycerate (R01518, EC 5.4.2.11). Catalysed by 2,3-bisphosphoglycerate-dependent phosphoglycerate mutase: OF122_00445.
5. 2-Phospho-D-glycerate <=> Phosphoenolpyruvate. 2-Phospho-D-glycerate <=> Phosphoenolpyruvate + H2O (R00658, EC 4.2.1.11). Catalysed by enolase 1/2/3: eno (OF122_10840).
6. Phosphoenolpyruvate => Pyruvate. ATP + Pyruvate <=> ADP + Phosphoenolpyruvate (R00200, EC 2.7.1.40). Catalysed by pyruvate kinase: pyk (OF122_04230).

Reaction sequence 3
1. Acetyl-CoA + Oxaloacetate <=> Citrate. Citrate + CoA <=> Acetyl-CoA + H2O + Oxaloacetate (R00351, EC 2.3.3.1). Catalysed by citrate synthase: gltA (OF122_11005).
2. Citrate => Isocitrate. Citrate <=> cis-Aconitate + H2O (R01325, EC 4.2.1.3). Catalysed by aconitate hydratase: acnA (OF122_00735). Then: Isocitrate <=> cis-Aconitate + H2O (R01900, EC 4.2.1.3). Catalysed by aconitate hydratase: acnA. Alternatively: Citrate <=> Isocitrate (R01324, EC 4.2.1.3). Catalysed by aconitate hydratase: acnA.
3. Isocitrate => 2-Oxoglutarate. Isocitrate + NADP+ <=> Oxalosuccinate + NADPH + H+ (R01899, EC 1.1.1.42). Catalysed by isocitrate dehydrogenase: OF122_08455. Then: Oxalosuccinate <=> 2-Oxoglutarate + CO2 (R00268, EC 1.1.1.42). Catalysed by isocitrate dehydrogenase: OF122_08455. Alternatively: Isocitrate + NADP+ <=> 2-Oxoglutarate + CO2 + NADPH + H+ (R00267, EC 1.1.1.42). Catalysed by isocitrate dehydrogenase: OF122_08455.
4. 2-Oxoglutarate + Enzyme N6-(lipoyl)lysine => [Dihydrolipoyllysine-residue succinyltransferase] S-succinyldihydrolipoyllysine. 2-Oxoglutarate + Thiamin diphosphate <=> 3-Carboxy-1-hydroxypropyl-ThPP + CO2 (R00621, EC 1.2.4.2). Catalysed by 2-oxoglutarate dehydrogenase E1 component: OF122_01240. Then: 3-Carboxy-1-hydroxypropyl-ThPP + Enzyme N6-(lipoyl)lysine <=> [Dihydrolipoyllysine-residue succinyltransferase] S-succinyldihydrolipoyllysine + Thiamin diphosphate (R03316, EC 1.2.4.2). Catalysed by 2-oxoglutarate dehydrogenase E1 component: OF122_01240. Alternatively: 2-Oxoglutarate + Enzyme N6-(lipoyl)lysine <=> [Dihydrolipoyllysine-residue succinyltransferase] S-succinyldihydrolipoyllysine + CO2 (R01700, EC 1.2.4.2). Catalysed by 2-oxoglutarate dehydrogenase E1 component: OF122_01240.
5. [Dihydrolipoyllysine-residue succinyltransferase] S-succinyldihydrolipoyllysine => Succinyl-CoA + Enzyme N6-(dihydrolipoyl)lysine. Succinyl-CoA + Enzyme N6-(dihydrolipoyl)lysine <=> CoA + [Dihydrolipoyllysine-residue succinyltransferase] S-succinyldihydrolipoyllysine (R02570, EC 2.3.1.61). Catalysed by 2-oxoglutarate dehydrogenase E2 component (dihydrolipoamide succinyltransferase): odhB (OF122_01245).
6. Enzyme N6-(dihydrolipoyl)lysine => Enzyme N6-(lipoyl)lysine. Enzyme N6-(dihydrolipoyl)lysine + NAD+ <=> Enzyme N6-(lipoyl)lysine + NADH + H+ (R07618, EC 1.8.1.4). Catalysed by dihydrolipoyl dehydrogenase: lpdA (OF122_01255), lpdA (OF122_10810).
7. Succinyl-CoA <=> Succinate. ATP + Succinate + CoA <=> ADP + Orthophosphate + Succinyl-CoA (R00405, EC 6.2.1.5). Catalysed by succinyl-CoA synthetase alpha subunit: sucD (OF122_01235); succinyl-CoA synthetase beta subunit: sucC (OF122_01230).
8. Succinate <=> Fumarate. Quinone + Succinate <=> Hydroquinone + Fumarate (R02164, EC 1.3.5.1). Catalysed by succinate dehydrogenase flavoprotein subunit: sdhA (OF122_01195); succinate dehydrogenase iron-sulfur subunit: OF122_01200; succinate dehydrogenase cytochrome b subunit: sdhC (OF122_01185); succinate dehydrogenase membrane anchor subunit: sdhD (OF122_01190).
9. Fumarate <=> (S)-Malate. (S)-Malate <=> Fumarate + H2O (R01082, EC 4.2.1.2). Catalysed by fumarate hydratase, class II: fumC (OF122_02780).
10. (S)-Malate <=> Oxaloacetate. (S)-Malate + NAD+ <=> Oxaloacetate + NADH + H+ (R00342, EC 1.1.1.37). Catalysed by malate dehydrogenase: mdh (OF122_01225).

Reaction sequence 4
1. Acetyl-CoA + Oxaloacetate <=> Citrate. Reaction R00351 (gltA), as in step 1 of reaction sequence 3.
2. Citrate => cis-Aconitate. Reaction R01325 (acnA), as in step 2 of reaction sequence 3.
3. cis-Aconitate => Isocitrate. Reaction R01900 (acnA), as in step 2 of reaction sequence 3.
4. Isocitrate => Glyoxylate. Isocitrate <=> Succinate + Glyoxylate (R00479, EC 4.1.3.1). Catalysed by isocitrate/methylisocitrate lyase: aceA (OF122_00195).
5. Acetyl-CoA + Glyoxylate <=> (S)-Malate. (S)-Malate + CoA <=> Acetyl-CoA + H2O + Glyoxylate (R00472, EC 2.3.3.9). Catalysed by malate synthase: OF122_05730.
6. (S)-Malate <=> Oxaloacetate. Reaction R00342 (mdh), as in step 10 of reaction sequence 3.

Reaction sequence 5
1. beta-D-Glucose 6-phosphate => D-Glucono-1,5-lactone 6-phosphate. Reaction R02736 (zwf), as in step 1 of reaction sequence 1.
2. D-Glucono-1,5-lactone 6-phosphate => 6-Phospho-D-gluconate. Reaction R02035 (pgl), as in step 2 of reaction sequence 1.
3. 6-Phospho-D-gluconate => 2-Dehydro-3-deoxy-6-phospho-D-gluconate. 6-Phospho-D-gluconate <=> 2-Dehydro-3-deoxy-6-phospho-D-gluconate + H2O (R02036, EC 4.2.1.12). Catalysed by phosphogluconate dehydratase: edd (OF122_17790).
4. 2-Dehydro-3-deoxy-6-phospho-D-gluconate <=> D-Glyceraldehyde 3-phosphate + Pyruvate (R05605, EC 4.1.2.14). Catalysed by 2-dehydro-3-deoxyphosphogluconate aldolase / (4S)-4-hydroxy-2-oxoglutarate aldolase: eda (OF122_03835).

Reaction sequence 6
1. Glycine + Lipoylprotein <=> [Protein]-S8-aminomethyldihydrolipoyllysine + CO2 (R03425, EC 1.4.4.2). Catalysed by glycine cleavage system P protein (glycine dehydrogenase) subunit 1: gcvPA (OF122_15840); glycine cleavage system P protein (glycine dehydrogenase) subunit 2: gcvPB (OF122_15835).
2. [Protein]-S8-aminomethyldihydrolipoyllysine + Tetrahydrofolate <=> Dihydrolipoylprotein + 5,10-Methylenetetrahydrofolate + Ammonia (R04125, EC 2.1.2.10). Catalysed by glycine cleavage system T protein (aminomethyltransferase): gcvT (OF122_15850).
3. Dihydrolipoylprotein => Lipoylprotein. Dihydrolipoylprotein + NAD+ <=> Lipoylprotein + NADH + H+ (R03815, EC 1.8.1.4). Catalysed by dihydrolipoyl dehydrogenase: lpdA.
4. From the substrate of step 2: Glycine + Tetrahydrofolate => Ammonia + 5,10-Methylenetetrahydrofolate. Glycine + Tetrahydrofolate + NAD+ <=> 5,10-Methylenetetrahydrofolate + Ammonia + CO2 + NADH + H+ (R01221, EC 1.4.1.27). Catalysed by glycine cleavage system P protein (glycine dehydrogenase) subunit 1: gcvPA; glycine cleavage system P protein (glycine dehydrogenase) subunit 2: gcvPB; dihydrolipoyl dehydrogenase: lpdA; glycine cleavage system T protein (aminomethyltransferase): gcvT; glycine cleavage system H protein: gcvH (OF122_15845).

Reaction sequence 7
1. 3-Phospho-D-glycerate => 3-Phosphonooxypyruvate. 3-Phospho-D-glycerate + NAD+ <=> 3-Phosphonooxypyruvate + NADH + H+ (R01513, EC 1.1.1.95). Catalysed by D-3-phosphoglycerate dehydrogenase / 2-oxoglutarate reductase: serA (OF122_04630).
2. 3-Phosphonooxypyruvate => O-Phospho-L-serine. O-Phospho-L-serine + 2-Oxoglutarate <=> 3-Phosphonooxypyruvate + L-Glutamate (R04173, EC 2.6.1.52). Catalysed by phosphoserine aminotransferase: OF122_04625.
3. O-Phospho-L-serine => L-Serine. O-Phospho-L-serine + H2O <=> L-Serine + Orthophosphate (R00582, EC 3.1.3.3). Catalysed by phosphoserine phosphatase: serB (OF122_07935).

Reaction sequence 8
1. Propanoyl-CoA => (S)-Methylmalonyl-CoA. ATP + Propanoyl-CoA + HCO3- <=> ADP + Orthophosphate + (S)-Methylmalonyl-CoA (R01859, EC 6.4.1.3). Catalysed by propionyl-CoA carboxylase alpha subunit: OF122_05825; propionyl-CoA carboxylase beta subunit: OF122_05820.
2. (S)-Methylmalonyl-CoA => (R)-Methylmalonyl-CoA. (R)-Methylmalonyl-CoA <=> (S)-Methylmalonyl-CoA (R02765, EC 5.1.99.1). Catalysed by methylmalonyl-CoA/ethylmalonyl-CoA epimerase: mce (OF122_05835).
3. (R)-Methylmalonyl-CoA <=> Succinyl-CoA (R00833, EC 5.4.99.2). Catalysed by methylmalonyl-CoA mutase: scpA (OF122_05830).

Reaction sequence 9
1. L-Serine => O-Acetyl-L-serine. L-Serine + Acetyl-CoA <=> O-Acetyl-L-serine + CoA (R00586, EC 2.3.1.30). Catalysed by serine O-acetyltransferase: cysE (OF122_08750).
2. O-Acetyl-L-serine + Hydrogen sulfide => L-Cysteine. O-Acetyl-L-serine + Hydrogen sulfide <=> L-Cysteine + Acetate (R00897, EC 2.5.1.47). Catalysed by cysteine synthase: OF122_11380.

Reaction sequence 10
1. (S)-Malate <=> Pyruvate + CO2. (S)-Malate + NADP+ <=> Pyruvate + CO2 + NADPH + H+ (R00216, EC 1.1.1.40). Catalysed by malate dehydrogenase (oxaloacetate-decarboxylating)(NADP+): OF122_09835.
2. Pyruvate => Phosphoenolpyruvate. ATP + Pyruvate + Orthophosphate <=> AMP + Phosphoenolpyruvate + Diphosphate (R00206, EC 2.7.9.1). Catalysed by pyruvate, orthophosphate dikinase: OF122_15615.

Reaction sequence 11 (genes listed for only part of it)
1. CO2 + D-Ribulose 1,5-bisphosphate => 3-Phospho-D-glycerate. Reaction R00024. No gene is listed for this step.
2. 3-Phospho-D-glycerate <=> 3-Phospho-D-glyceroyl phosphate. Reaction R01512 (OF122_04415), as in step 3 of reaction sequence 2.
3. 3-Phospho-D-glyceroyl phosphate <=> D-Glyceraldehyde 3-phosphate. Reaction R01061 (gap, OF122_06695), as in step 2 of reaction sequence 2. Alternatively: Reaction R01063 (OF122_06695), as in step 2 of reaction sequence 2.
4. D-Glyceraldehyde 3-phosphate <=> Glycerone phosphate. Reaction R01015 (tpiA), as in step 1 of reaction sequence 2.
5. D-Glyceraldehyde 3-phosphate + Glycerone phosphate <=> D-Fructose 1,6-bisphosphate. D-Fructose 1,6-bisphosphate <=> Glycerone phosphate + D-Glyceraldehyde 3-phosphate (R01068, EC 4.1.2.13). Catalysed by fructose-bisphosphate aldolase, class I: OF122_04410.
6. D-Fructose 1,6-bisphosphate => D-Fructose 6-phosphate. D-Fructose 1,6-bisphosphate + H2O <=> D-Fructose 6-phosphate + Orthophosphate (R00762, EC 3.1.3.11). Catalysed by fructose-1,6-bisphosphatase I: OF122_09235; fructose-1,6-bisphosphatase II / sedoheptulose-1,7-bisphosphatase: glpX (OF122_11630).
7. D-Fructose 6-phosphate + D-Glyceraldehyde 3-phosphate <=> D-Erythrose 4-phosphate + D-Xylulose 5-phosphate. Reaction R01067 (tkt), as in step 8 of reaction sequence 1.
8. D-Erythrose 4-phosphate + Glycerone phosphate => Sedoheptulose 1,7-bisphosphate. Sedoheptulose 1,7-bisphosphate <=> Glycerone phosphate + D-Erythrose 4-phosphate (R01829, EC 4.1.2.13). Catalysed by fructose-bisphosphate aldolase, class I: OF122_04410.
9. From the product of step 7: D-Erythrose 4-phosphate + D-Fructose 6-phosphate <=> Sedoheptulose 7-phosphate + D-Glyceraldehyde 3-phosphate. Reaction R08575 (fsa), as in step 7 of reaction sequence 1.
10. From the product of step 8: Sedoheptulose 1,7-bisphosphate => Sedoheptulose 7-phosphate. Sedoheptulose 1,7-bisphosphate + H2O <=> Sedoheptulose 7-phosphate + Orthophosphate (R01845, EC 3.1.3.11, 3.1.3.37). Catalysed by fructose-1,6-bisphosphatase II / sedoheptulose-1,7-bisphosphatase: glpX.
11. Sedoheptulose 7-phosphate + D-Glyceraldehyde 3-phosphate <=> D-Ribose 5-phosphate + D-Xylulose 5-phosphate. Reaction R01641 (tkt), as in step 6 of reaction sequence 1.
12. D-Ribose 5-phosphate <=> D-Ribulose 5-phosphate. Reaction R01056 (rpiA), as in step 5 of reaction sequence 1.
13. From the product of step 11: D-Xylulose 5-phosphate <=> D-Ribulose 5-phosphate. Reaction R01529 (rpe), as in step 4 of reaction sequence 1.
14. D-Ribulose 5-phosphate => D-Ribulose 1,5-bisphosphate. Reaction R01523. No gene is listed for this step.

Further reactions
- Acetyl-CoA => Malonyl-CoA. ATP + Acetyl-CoA + HCO3- <=> ADP + Orthophosphate + Malonyl-CoA (R00742, EC 6.4.1.2). Catalysed by acetyl-CoA carboxylase, biotin carboxylase subunit: accC (OF122_09960); acetyl-CoA carboxylase carboxyl transferase subunit alpha: OF122_03270; acetyl-CoA carboxylase carboxyl transferase subunit beta: accD (OF122_19290); acetyl-CoA carboxylase biotin carboxyl carrier protein: accB (OF122_09965).
- 3-Hydroxypropionyl-CoA => Propenoyl-CoA. 3-Hydroxypropionyl-CoA <=> Propenoyl-CoA + H2O (R03045, EC 4.2.1.17). Catalysed by 3-hydroxyacyl-CoA dehydrogenase / enoyl-CoA hydratase / 3-hydroxybutyryl-CoA epimerase: OF122_04180.
- Crotonoyl-CoA <=> (S)-3-Hydroxybutanoyl-CoA. (S)-3-Hydroxybutanoyl-CoA <=> Crotonoyl-CoA + H2O (R03026, EC 4.2.1.17). Catalysed by 3-hydroxyacyl-CoA dehydrogenase / enoyl-CoA hydratase / 3-hydroxybutyryl-CoA epimerase: OF122_04180.
- (S)-3-Hydroxybutanoyl-CoA <=> Acetoacetyl-CoA. (S)-3-Hydroxybutanoyl-CoA + NAD+ <=> Acetoacetyl-CoA + NADH + H+ (R01975, EC 1.1.1.35). Catalysed by 3-hydroxyacyl-CoA dehydrogenase / enoyl-CoA hydratase / 3-hydroxybutyryl-CoA epimerase: OF122_04180.
- Acetoacetyl-CoA <=> Acetyl-CoA. 2 Acetyl-CoA <=> CoA + Acetoacetyl-CoA (R00238, EC 2.3.1.9). Catalysed by acetyl-CoA C-acetyltransferase: OF122_04185, OF122_05235, OF122_05270.
- (2S)-Ethylmalonyl-CoA <=> (2R)-Ethylmalonyl-CoA (R09979, EC 5.1.99.1). Catalysed by methylmalonyl-CoA/ethylmalonyl-CoA epimerase: mce.
- Pyruvate => Oxaloacetate. ATP + Pyruvate + HCO3- <=> ADP + Orthophosphate + Oxaloacetate (R00344, EC 6.4.1.1). Catalysed by pyruvate carboxylase: pyc (OF122_02730).
- Hydrogen peroxide => Oxygen. 2 Hydrogen peroxide <=> Oxygen + 2 H2O (R00009, EC 1.11.1.6). Catalysed by catalase: katA (OF122_07600).
- Glycine => L-Serine. 5,10-Methylenetetrahydrofolate + Glycine + H2O <=> Tetrahydrofolate + L-Serine (R00945, EC 2.1.2.1). Catalysed by glycine hydroxymethyltransferase: OF122_11820.
- D-Glycerate => 2-Phospho-D-glycerate. D-Glycerate + ATP <=> 2-Phospho-D-glycerate + ADP (R08572, EC 2.7.1.165). Catalysed by glycerate 2-kinase: OF122_05260.
- Acetate => Acetyl-CoA. ATP + Acetate + CoA <=> AMP + Diphosphate + Acetyl-CoA (R00235, EC 6.2.1.1). Catalysed by acetyl-CoA synthetase: acs (OF122_08115), acs (OF122_09205).
- 10-Formyltetrahydrofolate => 5,10-Methenyltetrahydrofolate. 5,10-Methenyltetrahydrofolate + H2O <=> 10-Formyltetrahydrofolate + H+ (R01655, EC 3.5.4.9). Catalysed by methylenetetrahydrofolate dehydrogenase (NADP+) / methenyltetrahydrofolate cyclohydrolase: folD (OF122_05440).
- 5,10-Methenyltetrahydrofolate => 5,10-Methylenetetrahydrofolate. 5,10-Methylenetetrahydrofolate + NADP+ <=> 5,10-Methenyltetrahydrofolate + NADPH (R01220, EC 1.5.1.5). Catalysed by methylenetetrahydrofolate dehydrogenase (NADP+) / methenyltetrahydrofolate cyclohydrolase: folD.
- 5,10-Methylenetetrahydrofolate => 5-Methyltetrahydrofolate. 5-Methyltetrahydrofolate + NAD+ <=> 5,10-Methylenetetrahydrofolate + NADH + H+ (R07168, EC 1.5.1.54). Catalysed by methylenetetrahydrofolate reductase (NADH): metF (OF122_07615).
- 3-Oxopropanoate => Acetyl-CoA. 3-Oxopropanoate + CoA + NAD+ <=> Acetyl-CoA + CO2 + NADH + H+ (R00705, EC 1.2.1.18, 1.2.1.27). Catalysed by malonate-semialdehyde dehydrogenase (acetylating) / methylmalonate-semialdehyde dehydrogenase: OF122_05595, OF122_16875.
- 3-Oxopropanoate => Acetyl-CoA. 3-Oxopropanoate + CoA + NADP+ <=> Acetyl-CoA + CO2 + NADPH + H+ (R00706, EC 1.2.1.18). Catalysed by malonate-semialdehyde dehydrogenase (acetylating) / methylmalonate-semialdehyde dehydrogenase: OF122_05595, OF122_16875.
- 2-Dehydro-3-deoxy-D-gluconate => 2-Dehydro-3-deoxy-6-phospho-D-gluconate. ATP + 2-Dehydro-3-deoxy-D-gluconate <=> ADP + 2-Dehydro-3-deoxy-6-phospho-D-gluconate (R01541, EC 2.7.1.45). Catalysed by 2-dehydro-3-deoxygluconokinase: OF122_16835.
- Oxaloacetate => Phosphoenolpyruvate. ATP + Oxaloacetate <=> ADP + Phosphoenolpyruvate + CO2 (R00341, EC 4.1.1.49). Catalysed by phosphoenolpyruvate carboxykinase (ATP): OF122_19215.
- D-Ribose 5-phosphate <=> 5-Phospho-alpha-D-ribose 1-diphosphate. ATP + D-Ribose 5-phosphate <=> AMP + 5-Phospho-alpha-D-ribose 1-diphosphate (R01049, EC 2.7.6.1). Catalysed by ribose-phosphate pyrophosphokinase: OF122_06000, OF122_06655.
- (Z)-But-2-ene-1,2,3-tricarboxylate <=> (2S,3R)-3-Hydroxybutane-1,2,3-tricarboxylate. (2S,3R)-3-Hydroxybutane-1,2,3-tricarboxylate <=> (Z)-But-2-ene-1,2,3-tricarboxylate + H2O (R04425, EC 4.2.1.99). Catalysed by aconitate hydratase A / 2-methylisocitrate dehydratase: acnA.
- Pyruvate => Acetyl-CoA. Pyruvate + CoA + NAD+ <=> Acetyl-CoA + CO2 + NADH + H+ (R00209, EC 1.2.1.104). Catalysed by pyruvate dehydrogenase E1 component subunit alpha: pdhA (OF122_10830); pyruvate dehydrogenase E1 component subunit beta: OF122_10825; dihydrolipoyl dehydrogenase: lpdA; pyruvate dehydrogenase E2 component (dihydrolipoyllysine-residue acetyltransferase): OF122_10820.
- Succinate semialdehyde <=> 4-Hydroxybutanoic acid. 4-Hydroxybutanoic acid + NAD+ <=> Succinate semialdehyde + NADH + H+ (R01644, EC 1.1.1.61). Catalysed by 4-hydroxybutyrate dehydrogenase: OF122_14685.
- 2-Oxoglutarate => Succinyl-CoA. 2-Oxoglutarate + CoA + NAD+ <=> Succinyl-CoA + CO2 + NADH + H+ (R08549, EC 1.2.1.105). Catalysed by 2-oxoglutarate dehydrogenase E1 component: OF122_01240; dihydrolipoyl dehydrogenase: lpdA; 2-oxoglutarate dehydrogenase E2 component (dihydrolipoamide succinyltransferase): odhB.
- alpha-D-Glucose 6-phosphate <=> beta-D-Fructose 6-phosphate (R02740, EC 5.3.1.9). Catalysed by glucose-6-phosphate isomerase: pgi.
- L-Serine => Ammonia + Pyruvate. L-Serine <=> Pyruvate + Ammonia (R00220, EC 4.3.1.17, 4.3.1.19). Catalysed by L-serine dehydratase: OF122_04690; threonine dehydratase: ilvA (OF122_15005), eutB (OF122_17115).
- Ammonia => Carbamoyl phosphate. ATP + Ammonia + HCO3- <=> ADP + Carbamoyl phosphate + H2O (R00150, EC 2.7.2.2). Catalysed by carbamate kinase: arcC (OF122_06640).
- D-Gluconic acid => 6-Phospho-D-gluconate. ATP + D-Gluconic acid <=> ADP + 6-Phospho-D-gluconate (R01737, EC 2.7.1.12). Catalysed by gluconokinase: OF122_08720.
- Formaldehyde => Formate. S-(Hydroxymethyl)glutathione + NAD+ <=> S-Formylglutathione + NADH + H+ (R06983, EC 1.1.1.284). Catalysed by S-(hydroxymethyl)glutathione dehydrogenase / alcohol dehydrogenase: OF122_08910.

Name of this pathway: Carbon metabolism - Pelagibacterium flavum
KEGG pathway pem01200
Class: Pathway map

Carbon metabolism is the most basic aspect of life. This map presents an overall view of central carbon metabolism, where the number of carbons is shown for each compound denoted by a circle, excluding a cofactor (CoA, CoM, THF, or THMPT) that is replaced by an asterisk. The map contains carbon utilization pathways of glycolysis (map00010), pentose phosphate pathway (map00030), and citrate cycle (map00020), and six known carbon fixation pathways (map00710 and map00720) as well as some pathways of methane metabolism (map00680). The six carbon fixation pathways are: (1) reductive pentose phosphate cycle (Calvin cycle) in plants and cyanobacteria that perform oxygenic photosynthesis, (2) reductive citrate cycle in photosynthetic green sulfur bacteria and some chemolithoautotrophs, (3) 3-hydroxypropionate bi-cycle in photosynthetic green nonsulfur bacteria, two variants of 4-hydroxybutyrate pathways in Crenarchaeota called (4) hydroxypropionate-hydroxybutyrate cycle and (5) dicarboxylate-hydroxybutyrate cycle, and (6) reductive acetyl-CoA pathway in methanogenic bacteria.

Modules complete in this genome
- Serine biosynthesis, glycerate-3P => serine (M00020)
- Cysteine biosynthesis, serine => cysteine (M00021)
- Citrate cycle, first carbon oxidation, oxaloacetate => 2-oxoglutarate (M00010)
- Citrate cycle, second carbon oxidation, 2-oxoglutarate => oxaloacetate (M00011)
- Glyoxylate cycle (M00012)
- Glycolysis, core module involving three-carbon compounds (M00002)
- Pentose phosphate pathway (Pentose phosphate cycle) (M00004)
- PRPP biosynthesis, ribose-5P => PRPP (M00005)
- Pentose phosphate pathway, oxidative phase, glucose-6P => ribulose-5P (M00006)
- Pentose phosphate pathway, non-oxidative phase, fructose-6P => ribose-5P (M00007)
- Entner-Doudoroff pathway, glucose-6P => glyceraldehyde-3P + pyruvate (M00008)
- Citrate cycle (TCA cycle, Krebs cycle) (M00009)
- Propanoyl-CoA metabolism, propanoyl-CoA => succinyl-CoA (M00741)
- Glycine cleavage system (M00621)
- Pyruvate oxidation, pyruvate => acetyl-CoA (M00307)
- CAM (Crassulacean acid metabolism), light (M00169)
